Aminosugar metabolism in Thermus scotoductus KI2
Subsystem of AGORA2 Thermus scotoductus KI2, a genome-scale metabolic model of Thermus scotoductus KI2, version 2.01. It holds 10 reactions and 9 genes.

1. N-Acetylglucosamine-6-Phosphate Deacetylase, EC 3.5.1.25
   N-acetyl-D-glucosamine 6-phosphate(2-) + H2O -> Acetate + D-Glucosamine 6-phosphate  (cytosol)
   Genes: N686_RS02360

2. Glucosamine-6-Phosphate Deaminase, EC 3.5.99.6
   D-Glucosamine 6-phosphate + H2O -> D-Fructose 6-phosphate + Ammonium  (cytosol)
   Genes: N686_RS06380

3. Glutamine-Fructose-6-Phosphate Transaminase, EC 2.6.1.16
   D-Fructose 6-phosphate + L-glutamine -> D-Glucosamine 6-phosphate + L-glutamate  (cytosol)
   Genes: N686_RS08685

4. Hexosaminidase, EC 3.2.1.52
   N,N-diacetylchitobiose + H2O <-> 2 N-acetyl-D-glucosamine  (cytosol)
   Genes: N686_RS02385

5. UDP-N-Acetylglucosamine Diphosphorylase, EC 2.7.7.23
   N-Acetyl-D-glucosamine 1-phosphate + H+ + UTP -> Diphosphate + UDP-N-acetyl-alpha-D-glucosamine(2-)  (cytosol)
   Genes: N686_RS08020 and N686_RS08020

6. UDP-N-acetylglucosamine 2-epimerase, EC 5.1.3.14
   UDP-N-acetyl-alpha-D-glucosamine(2-) <-> UDP-N-acetyl-D-mannosamine  (cytosol)
   Genes: N686_RS11765

7. beta-1,4-N-acetylmannosaminyltransferase, EC 2.4.1.187
   UDP-N-acetyl-D-mannosamine + Undecaprenyl diphospho N-acetyl-glucosamine <-> N-Acetyl-beta-D-mannosaminyl-1,4-N-acetyl-D- glucosaminyldiphosphoundecaprenol + H+ + UDP  (cytosol)
   Genes: N686_RS12200

8. UDP-N-acetyl-D-glucosamine 2-epimerase (Hydrolysis), EC 3.2.1.183, 5.1.3.14, 5.1.3.7
   H2O + UDP-N-acetyl-alpha-D-glucosamine(2-) <-> N-acetyl-D-mannosamine + H+ + UDP  (cytosol)
   Genes: N686_RS11765

9. UDP-N-Acetylglucosamine 4-Epimerase, EC 5.1.3.7
   UDP-N-acetyl-alpha-D-glucosamine(2-) <-> UDP-N-acetyl-D-galactosamine(2-)  (cytosol)
   Genes: N686_RS01705

10. UDP-N-acetylglucosamine 1-carboxyvinyltransferase (EC 2.5.1.7)
   Phosphoenolpyruvate + UDP-N-acetyl-alpha-D-glucosamine(2-) <-> phosphate + UDP-N-acetyl-3-O-(1-carboxyvinyl)-D-glucosamine  (cytosol)
   Genes: N686_RS00175

Genes: N686_RS02360, N686_RS02385, N686_RS06380, N686_RS08685, N686_RS12200, N686_RS11765, N686_RS01705, N686_RS00175, N686_RS08020